# Pinene, camphor and geraniol degradation - Escherichia coli K-12 MG1655
KEGG pathway eco00907
Organism: Escherichia coli K-12 MG1655 (Prokaryotes > Bacteria > Enterobacteria > Escherichia)
Class: Metabolism > Metabolism of terpenoids and polyketides

[Reactions]
* Geraniol => Geranial. Geraniol + NADP+ <=> Geranial + NADPH + H+ (R03581, EC 1.1.1.183). Catalysed by alcohol/geraniol dehydrogenase (NADP+): ahr (b4269).
* 7-Methyl-3-oxo-6-octenoyl-CoA => 5-Methylhex-4-enoyl-CoA. 7-Methyl-3-oxo-6-octenoyl-CoA + CoA <=> 5-Methylhex-4-enoyl-CoA + Acetyl-CoA (R08091, EC 2.3.1.16). Catalysed by acetyl-CoA acyltransferase: fadI (b2342), fadA (b3845).
* (2E)-5-Methylhexa-2,4-dienoyl-CoA => 3-Hydroxy-5-methylhex-4-enoyl-CoA. (2E)-5-Methylhexa-2,4-dienoyl-CoA + H2O <=> 3-Hydroxy-5-methylhex-4-enoyl-CoA (R08093, EC 4.2.1.17). Catalysed by enoyl-CoA hydratase: paaF (b1393); 3-hydroxyacyl-CoA dehydrogenase / enoyl-CoA hydratase / 3-hydroxybutyryl-CoA epimerase: fadJ (b2341); 3-hydroxyacyl-CoA dehydrogenase / enoyl-CoA hydratase / 3-hydroxybutyryl-CoA epimerase / enoyl-CoA isomerase: fadB (b3846).
* 3-Hydroxy-5-methylhex-4-enoyl-CoA => 5-Methyl-3-oxo-4-hexenoyl-CoA. 3-Hydroxy-5-methylhex-4-enoyl-CoA + NAD+ <=> 5-Methyl-3-oxo-4-hexenoyl-CoA + NADH + H+ (R08094, EC 1.1.1.35). Catalysed by 3-hydroxyacyl-CoA dehydrogenase / enoyl-CoA hydratase / 3-hydroxybutyryl-CoA epimerase: fadJ; 3-hydroxyacyl-CoA dehydrogenase / enoyl-CoA hydratase / 3-hydroxybutyryl-CoA epimerase / enoyl-CoA isomerase: fadB.
* 5-Methyl-3-oxo-4-hexenoyl-CoA => 3-Methylcrotonyl-CoA. 5-Methyl-3-oxo-4-hexenoyl-CoA + CoA <=> 3-Methylcrotonyl-CoA + Acetyl-CoA (R08095, EC 2.3.1.16). Catalysed by acetyl-CoA acyltransferase: fadI, fadA.
* cis-2-Methyl-5-isopropylhexa-2,5-dienoyl-CoA => 3-Hydroxy-2,6-dimethyl-5-methylene-heptanoyl-CoA. cis-2-Methyl-5-isopropylhexa-2,5-dienoyl-CoA + H2O <=> 3-Hydroxy-2,6-dimethyl-5-methylene-heptanoyl-CoA (R06411, EC 4.2.1.17). Catalysed by enoyl-CoA hydratase: paaF; 3-hydroxyacyl-CoA dehydrogenase / enoyl-CoA hydratase / 3-hydroxybutyryl-CoA epimerase: fadJ; 3-hydroxyacyl-CoA dehydrogenase / enoyl-CoA hydratase / 3-hydroxybutyryl-CoA epimerase / enoyl-CoA isomerase: fadB.
* trans-2-Methyl-5-isopropylhexa-2,5-dienoyl-CoA => 3-Hydroxy-2,6-dimethyl-5-methylene-heptanoyl-CoA. trans-2-Methyl-5-isopropylhexa-2,5-dienoyl-CoA + H2O <=> 3-Hydroxy-2,6-dimethyl-5-methylene-heptanoyl-CoA (R06412, EC 4.2.1.17). Catalysed by enoyl-CoA hydratase: paaF; 3-hydroxyacyl-CoA dehydrogenase / enoyl-CoA hydratase / 3-hydroxybutyryl-CoA epimerase: fadJ; 3-hydroxyacyl-CoA dehydrogenase / enoyl-CoA hydratase / 3-hydroxybutyryl-CoA epimerase / enoyl-CoA isomerase: fadB.
* Nerol => cis-Citral. Nerol + NADP+ <=> cis-Citral + NADPH + H+ (R08083, EC 1.1.1.183). Catalysed by alcohol/geraniol dehydrogenase (NADP+): ahr.

[Compounds on the reference map, across all species]
Acetyl-CoA; 2-Methylpropanoyl-CoA; (+)-Camphor; (-)-Camphor; 3-(4-Methylpent-3-en-1-yl)pent-2-enedioyl-CoA; Geranial; Geraniol; Geranoyl-CoA; alpha-Pinene-oxide; 5-Oxo-1,2-campholide; (+)-Bornane-2,5-dione; 3-Methylcrotonyl-CoA; (+)-exo-5-Hydroxycamphor; (Z)-2-Methyl-5-isopropylhexa-2,5-dienal; 3-Hydroxy-3-(4-methylpent-3-en-1-yl)glutaryl-CoA; [(1R)-2,2,3-Trimethyl-5-oxocyclopent-3-enyl]acetyl-CoA; cis-Citral; (R)-(+)-Citronellal; beta-Citronellol; Nerol; alpha-Pinene; Pinocarvone; (S)-(-)-Citronellal; (-)-Citronellol; Myrtenol; Myrtenal; Myrtenic acid; Pinocarveol; trans-2-Methyl-5-isopropylhexa-2,5-dienal; trans-2-Methyl-5-isopropylhexa-2,5-dienoic acid; cis-2-Methyl-5-isopropylhexa-2,5-dienoic acid; trans-2-Methyl-5-isopropylhexa-2,5-dienoyl-CoA; cis-2-Methyl-5-isopropylhexa-2,5-dienoyl-CoA; 3-Hydroxy-2,6-dimethyl-5-methylene-heptanoyl-CoA; 2,6-Dimethyl-5-methylene-3-oxo-heptanoyl-CoA; 3-Isopropylbut-3-enoyl-CoA; 3-Isopropyl-3-butenoic acid; Geranic acid; Citronellate; Citronellyl-CoA; trans-Geranyl-CoA; 7-Methyl-3-oxo-6-octenoyl-CoA; (2E)-5-Methylhexa-2,4-dienoyl-CoA; 3-Hydroxy-5-methylhex-4-enoyl-CoA; 5-Methylhex-4-enoyl-CoA; 5-Methyl-3-oxo-4-hexenoyl-CoA; [(1R)-2,2,3-Trimethyl-5-oxocyclopent-3-enyl]acetate; Bornane-2,6-dione; [(2R)-3,3,4-Trimethyl-6-oxo-3,6-dihydro-1H-pyran-2-yl]acetyl-CoA; (+)-6-exo-Hydroxycamphor; (+)-6-endo-Hydroxycamphor; [(1S)-4-Hydroxy-2,2,3-trimethylcyclopent-3-enyl]acetate; (-)-Bornane-2,5-dione; (-)-5-Oxo-1,2-campholide; (-)-3-exo-Hydroxycamphor

[Related pathways]
* Valine, leucine and isoleucine degradation

[References]
* Wolken WA and van der Werf MJ. Geraniol biotransformation-pathway in spores of Penicillium digitatum. Appl Microbiol Biotechnol 57:731-7 (2001) doi:10.1007/s002530100821
* Hoschle B et al. Methylcrotonyl-CoA and geranyl-CoA carboxylases are involved in leucine/isovalerate utilization (Liu) and acyclic terpene utilization (Atu), and are encoded by liuB/liuD and atuC/atuF, in Pseudomonas aeruginosa. Microbiology 151:3649-56 (2005) doi:10.1099/mic.0.28260-0
* Forster-Fromme K et al. Identification of genes and proteins necessary for catabolism of acyclic terpenes and leucine/isovalerate in Pseudomonas aeruginosa. Appl Environ Microbiol 72:4819-28 (2006) doi:10.1128/AEM.00853-06
* Hoschle B and Jendrossek D. Utilization of geraniol is dependent on molybdenum in Pseudomonas aeruginosa: evidence for different metabolic routes for oxidation of geraniol and citronellol. Microbiology 151:2277-83 (2005) doi:10.1099/mic.0.27957-0
* Cantwell SG et al. Biodegradation of acyclic isoprenoids by Pseudomonas species. J Bacteriol 135:324-33 (1978) PMID:681275
* Chavez-Aviles M et al. The bifunctional role of LiuE from Pseudomonas aeruginosa, displays additionally HIHG-CoA lyase enzymatic activity. Mol Biol Rep 37:1787-91 (2010) doi:10.1007/s11033-009-9611-6
* Griffiths ET et al. Bacterial metabolism of alpha-pinene: pathway from alpha-pinene oxide to acyclic metabolites in Nocardia sp. strain P18.3. J Bacteriol 169:4972-9 (1987) PMID:3667521
* Roberts GA et al. Nucleotide sequence of a portion of the camphor-degrading gene cluster from Rhodococcus sp. NCIMB 9784. DNA Seq 15:96-103 (2004) doi:10.1080/10425170310001656765
